Model Exported from COBRA Toolbox (emilpaulitz/PCM): Water-water cycle (part 33 of 36)
Organism: an organism or community that the file does not name
859 reactions and 61 genes.

764. photosystem II (PSII_h_EXP_741), EC 1.10.3.9
   2 H2O, water [chloroplast] + 4 H+, proton [chloroplast] + 4 Photon [chloroplast] + 2 Plastoquinone-9 [chloroplast] + 0.00585607 prot_G00178 [chloroplast] + 0.00847227 prot_G00239 [chloroplast] + 0.0043989 prot_G00309 [chloroplast] + 0.00851752 prot_G00338 [chloroplast] + 0.00354605 prot_G00453 [chloroplast] + 0.00411388 prot_G00557 [chloroplast] + 0.0105954 prot_G00719 [chloroplast] + 0.00334461 prot_G00950 [chloroplast] + 0.00747528 prot_G00967 [chloroplast] + 0.0033811 prot_G01624 [chloroplast] + 0.0118793 prot_G01653 [chloroplast] + 0.0170967 prot_G01663 [chloroplast] + 0.0254697 prot_G01688 [chloroplast] + 0.0144323 prot_P56761 [chloroplast] + 0.00342562 prot_P56779 [chloroplast] + 0.00150243 prot_P56781 [chloroplast] + 0.0025454 prot_P56782 [chloroplast] + 0.00239724 prot_P56790 [chloroplast] + 0.00163125 prot_P60129 [chloroplast] + 0.00139477 prot_P61839 [chloroplast] + 0.00161446 prot_P62095 [chloroplast] + 0.00152104 prot_P62100 [chloroplast] + 0.00138054 prot_P62109 [chloroplast] + 0.00172321 prot_P62113 [chloroplast] -> O2, oxygen [chloroplast] + 4 H+, proton [thylakoidLumen] + 2 Plastoquinol-9 [chloroplast]
   Genes: ATZin9_CG10040 and ATZin9_CG10200 and ATZin9_CG10800 and ATZin9_CG10860 and AtCg00070 and AtCg00080 and AtCg00220 and AtCg00270 and AtCg00300 and AtCg00550 and AtCg00560 and AtCg00570 and AtCg00580 and AtCg00690 and AtCg00700 and ATZin9_1G15510 and ATZin9_1G42340 and ATZin9_1G59980 and ATZin9_1G70640 and ATZin9_2G15290 and ATZin9_2G30920 and ATZin9_3G30300 and ATZin9_3G46220 and ATZin9_4G14790

765. photosystem II (PSII_h_EXP_742), EC 1.10.3.9
   2 H2O, water [chloroplast] + 4 H+, proton [chloroplast] + 4 Photon [chloroplast] + 2 Plastoquinone-9 [chloroplast] + 0.00585607 prot_G00178 [chloroplast] + 0.00847227 prot_G00239 [chloroplast] + 0.0043989 prot_G00309 [chloroplast] + 0.00851752 prot_G00338 [chloroplast] + 0.00354605 prot_G00453 [chloroplast] + 0.00411388 prot_G00557 [chloroplast] + 0.0105954 prot_G00719 [chloroplast] + 0.00334461 prot_G00950 [chloroplast] + 0.00747528 prot_G00967 [chloroplast] + 0.0033811 prot_G01628 [chloroplast] + 0.0118793 prot_G01653 [chloroplast] + 0.0170967 prot_G01684 [chloroplast] + 0.0254697 prot_G01688 [chloroplast] + 0.0144323 prot_P56761 [chloroplast] + 0.00342562 prot_P56779 [chloroplast] + 0.00150243 prot_P56781 [chloroplast] + 0.0025454 prot_P56782 [chloroplast] + 0.00239724 prot_P56790 [chloroplast] + 0.00163125 prot_P60129 [chloroplast] + 0.00139477 prot_P61839 [chloroplast] + 0.00161446 prot_P62095 [chloroplast] + 0.00152104 prot_P62100 [chloroplast] + 0.00138054 prot_P62109 [chloroplast] + 0.00172321 prot_P62113 [chloroplast] -> O2, oxygen [chloroplast] + 4 H+, proton [thylakoidLumen] + 2 Plastoquinol-9 [chloroplast]
   Genes: ATZin9_CG10040 and ATZin9_CG10200 and ATZin9_CG10790 and ATZin9_CG10870 and AtCg00070 and AtCg00080 and AtCg00220 and AtCg00270 and AtCg00300 and AtCg00550 and AtCg00560 and AtCg00570 and AtCg00580 and AtCg00690 and AtCg00700 and ATZin9_1G15510 and ATZin9_1G42340 and ATZin9_1G59980 and ATZin9_1G70640 and ATZin9_2G15290 and ATZin9_2G30920 and ATZin9_3G30300 and ATZin9_3G46220 and ATZin9_4G14790

766. photosystem II (PSII_h_EXP_743), EC 1.10.3.9
   2 H2O, water [chloroplast] + 4 H+, proton [chloroplast] + 4 Photon [chloroplast] + 2 Plastoquinone-9 [chloroplast] + 0.00585607 prot_G00178 [chloroplast] + 0.00847227 prot_G00239 [chloroplast] + 0.0043989 prot_G00309 [chloroplast] + 0.00851752 prot_G00338 [chloroplast] + 0.00354605 prot_G00453 [chloroplast] + 0.00411388 prot_G00557 [chloroplast] + 0.0105954 prot_G00719 [chloroplast] + 0.00334461 prot_G00950 [chloroplast] + 0.00747528 prot_G00967 [chloroplast] + 0.0230915 prot_G01582 [chloroplast] + 0.0118793 prot_G01653 [chloroplast] + 0.0170967 prot_G01663 [chloroplast] + 0.0033811 prot_G01680 [chloroplast] + 0.0144323 prot_P56761 [chloroplast] + 0.00342562 prot_P56779 [chloroplast] + 0.00150243 prot_P56781 [chloroplast] + 0.0025454 prot_P56782 [chloroplast] + 0.00239724 prot_P56790 [chloroplast] + 0.00163125 prot_P60129 [chloroplast] + 0.00139477 prot_P61839 [chloroplast] + 0.00161446 prot_P62095 [chloroplast] + 0.00152104 prot_P62100 [chloroplast] + 0.00138054 prot_P62109 [chloroplast] + 0.00172321 prot_P62113 [chloroplast] -> O2, oxygen [chloroplast] + 4 H+, proton [thylakoidLumen] + 2 Plastoquinol-9 [chloroplast]
   Genes: ATZin9_CG10040 and ATZin9_CG10440 and ATZin9_CG10550 and ATZin9_CG10860 and AtCg00070 and AtCg00080 and AtCg00220 and AtCg00270 and AtCg00300 and AtCg00550 and AtCg00560 and AtCg00570 and AtCg00580 and AtCg00690 and AtCg00700 and ATZin9_1G15510 and ATZin9_1G42340 and ATZin9_1G59980 and ATZin9_1G70640 and ATZin9_2G15290 and ATZin9_2G30920 and ATZin9_3G30300 and ATZin9_3G46220 and ATZin9_4G14790

767. photosystem II (PSII_h_EXP_744), EC 1.10.3.9
   2 H2O, water [chloroplast] + 4 H+, proton [chloroplast] + 4 Photon [chloroplast] + 2 Plastoquinone-9 [chloroplast] + 0.00585607 prot_G00178 [chloroplast] + 0.00847227 prot_G00239 [chloroplast] + 0.0043989 prot_G00309 [chloroplast] + 0.00851752 prot_G00338 [chloroplast] + 0.00354605 prot_G00453 [chloroplast] + 0.00411388 prot_G00557 [chloroplast] + 0.0105954 prot_G00719 [chloroplast] + 0.00334461 prot_G00950 [chloroplast] + 0.00747528 prot_G00967 [chloroplast] + 0.0170967 prot_G01575 [chloroplast] + 0.0230915 prot_G01582 [chloroplast] + 0.0033811 prot_G01628 [chloroplast] + 0.0118793 prot_G01653 [chloroplast] + 0.0144323 prot_P56761 [chloroplast] + 0.00342562 prot_P56779 [chloroplast] + 0.00150243 prot_P56781 [chloroplast] + 0.0025454 prot_P56782 [chloroplast] + 0.00239724 prot_P56790 [chloroplast] + 0.00163125 prot_P60129 [chloroplast] + 0.00139477 prot_P61839 [chloroplast] + 0.00161446 prot_P62095 [chloroplast] + 0.00152104 prot_P62100 [chloroplast] + 0.00138054 prot_P62109 [chloroplast] + 0.00172321 prot_P62113 [chloroplast] -> O2, oxygen [chloroplast] + 4 H+, proton [thylakoidLumen] + 2 Plastoquinol-9 [chloroplast]
   Genes: ATZin9_CG10040 and ATZin9_CG10440 and ATZin9_CG10540 and ATZin9_CG10870 and AtCg00070 and AtCg00080 and AtCg00220 and AtCg00270 and AtCg00300 and AtCg00550 and AtCg00560 and AtCg00570 and AtCg00580 and AtCg00690 and AtCg00700 and ATZin9_1G15510 and ATZin9_1G42340 and ATZin9_1G59980 and ATZin9_1G70640 and ATZin9_2G15290 and ATZin9_2G30920 and ATZin9_3G30300 and ATZin9_3G46220 and ATZin9_4G14790

768. photosystem II (PSII_h_EXP_745), EC 1.10.3.9
   2 H2O, water [chloroplast] + 4 H+, proton [chloroplast] + 4 Photon [chloroplast] + 2 Plastoquinone-9 [chloroplast] + 0.00585607 prot_G00178 [chloroplast] + 0.00847227 prot_G00239 [chloroplast] + 0.0043989 prot_G00309 [chloroplast] + 0.00851752 prot_G00338 [chloroplast] + 0.00354605 prot_G00453 [chloroplast] + 0.00411388 prot_G00557 [chloroplast] + 0.0105954 prot_G00719 [chloroplast] + 0.00334461 prot_G00950 [chloroplast] + 0.00747528 prot_G00967 [chloroplast] + 0.0230915 prot_G01582 [chloroplast] + 0.0118793 prot_G01598 [chloroplast] + 0.0170967 prot_G01652 [chloroplast] + 0.0033811 prot_G01668 [chloroplast] + 0.0144323 prot_P56761 [chloroplast] + 0.00342562 prot_P56779 [chloroplast] + 0.00150243 prot_P56781 [chloroplast] + 0.0025454 prot_P56782 [chloroplast] + 0.00239724 prot_P56790 [chloroplast] + 0.00163125 prot_P60129 [chloroplast] + 0.00139477 prot_P61839 [chloroplast] + 0.00161446 prot_P62095 [chloroplast] + 0.00152104 prot_P62100 [chloroplast] + 0.00138054 prot_P62109 [chloroplast] + 0.00172321 prot_P62113 [chloroplast] -> O2, oxygen [chloroplast] + 4 H+, proton [thylakoidLumen] + 2 Plastoquinol-9 [chloroplast]
   Genes: ATZin9_CG10140 and ATZin9_CG10330 and ATZin9_CG10440 and ATZin9_CG10930 and AtCg00070 and AtCg00080 and AtCg00220 and AtCg00270 and AtCg00300 and AtCg00550 and AtCg00560 and AtCg00570 and AtCg00580 and AtCg00690 and AtCg00700 and ATZin9_1G15510 and ATZin9_1G42340 and ATZin9_1G59980 and ATZin9_1G70640 and ATZin9_2G15290 and ATZin9_2G30920 and ATZin9_3G30300 and ATZin9_3G46220 and ATZin9_4G14790

769. photosystem II (PSII_h_EXP_746), EC 1.10.3.9
   2 H2O, water [chloroplast] + 4 H+, proton [chloroplast] + 4 Photon [chloroplast] + 2 Plastoquinone-9 [chloroplast] + 0.00585607 prot_G00178 [chloroplast] + 0.00847227 prot_G00239 [chloroplast] + 0.0043989 prot_G00309 [chloroplast] + 0.00851752 prot_G00338 [chloroplast] + 0.00354605 prot_G00453 [chloroplast] + 0.00411388 prot_G00557 [chloroplast] + 0.0105954 prot_G00719 [chloroplast] + 0.00334461 prot_G00950 [chloroplast] + 0.00747528 prot_G00967 [chloroplast] + 0.0230915 prot_G01582 [chloroplast] + 0.0118793 prot_G01598 [chloroplast] + 0.0033811 prot_G01681 [chloroplast] + 0.0170967 prot_G01689 [chloroplast] + 0.0144323 prot_P56761 [chloroplast] + 0.00342562 prot_P56779 [chloroplast] + 0.00150243 prot_P56781 [chloroplast] + 0.0025454 prot_P56782 [chloroplast] + 0.00239724 prot_P56790 [chloroplast] + 0.00163125 prot_P60129 [chloroplast] + 0.00139477 prot_P61839 [chloroplast] + 0.00161446 prot_P62095 [chloroplast] + 0.00152104 prot_P62100 [chloroplast] + 0.00138054 prot_P62109 [chloroplast] + 0.00172321 prot_P62113 [chloroplast] -> O2, oxygen [chloroplast] + 4 H+, proton [thylakoidLumen] + 2 Plastoquinol-9 [chloroplast]
   Genes: ATZin9_CG10140 and ATZin9_CG10320 and ATZin9_CG10440 and ATZin9_CG10940 and AtCg00070 and AtCg00080 and AtCg00220 and AtCg00270 and AtCg00300 and AtCg00550 and AtCg00560 and AtCg00570 and AtCg00580 and AtCg00690 and AtCg00700 and ATZin9_1G15510 and ATZin9_1G42340 and ATZin9_1G59980 and ATZin9_1G70640 and ATZin9_2G15290 and ATZin9_2G30920 and ATZin9_3G30300 and ATZin9_3G46220 and ATZin9_4G14790

770. photosystem II (PSII_h_EXP_747), EC 1.10.3.9
   2 H2O, water [chloroplast] + 4 H+, proton [chloroplast] + 4 Photon [chloroplast] + 2 Plastoquinone-9 [chloroplast] + 0.00585607 prot_G00178 [chloroplast] + 0.00847227 prot_G00239 [chloroplast] + 0.0043989 prot_G00309 [chloroplast] + 0.00851752 prot_G00338 [chloroplast] + 0.00354605 prot_G00453 [chloroplast] + 0.00411388 prot_G00557 [chloroplast] + 0.0105954 prot_G00719 [chloroplast] + 0.00334461 prot_G00950 [chloroplast] + 0.00747528 prot_G00967 [chloroplast] + 0.0033811 prot_G01624 [chloroplast] + 0.0118793 prot_G01653 [chloroplast] + 0.0170967 prot_G01684 [chloroplast] + 0.0254697 prot_G01688 [chloroplast] + 0.0144323 prot_P56761 [chloroplast] + 0.00342562 prot_P56779 [chloroplast] + 0.00150243 prot_P56781 [chloroplast] + 0.0025454 prot_P56782 [chloroplast] + 0.00239724 prot_P56790 [chloroplast] + 0.00163125 prot_P60129 [chloroplast] + 0.00139477 prot_P61839 [chloroplast] + 0.00161446 prot_P62095 [chloroplast] + 0.00152104 prot_P62100 [chloroplast] + 0.00138054 prot_P62109 [chloroplast] + 0.00172321 prot_P62113 [chloroplast] -> O2, oxygen [chloroplast] + 4 H+, proton [thylakoidLumen] + 2 Plastoquinol-9 [chloroplast]
   Genes: ATZin9_CG10040 and ATZin9_CG10200 and ATZin9_CG10790 and ATZin9_CG10800 and AtCg00070 and AtCg00080 and AtCg00220 and AtCg00270 and AtCg00300 and AtCg00550 and AtCg00560 and AtCg00570 and AtCg00580 and AtCg00690 and AtCg00700 and ATZin9_1G15510 and ATZin9_1G42340 and ATZin9_1G59980 and ATZin9_1G70640 and ATZin9_2G15290 and ATZin9_2G30920 and ATZin9_3G30300 and ATZin9_3G46220 and ATZin9_4G14790

771. photosystem II (PSII_h_EXP_748), EC 1.10.3.9
   2 H2O, water [chloroplast] + 4 H+, proton [chloroplast] + 4 Photon [chloroplast] + 2 Plastoquinone-9 [chloroplast] + 0.00585607 prot_G00178 [chloroplast] + 0.00847227 prot_G00239 [chloroplast] + 0.0043989 prot_G00309 [chloroplast] + 0.00851752 prot_G00338 [chloroplast] + 0.00354605 prot_G00453 [chloroplast] + 0.00411388 prot_G00557 [chloroplast] + 0.0105954 prot_G00719 [chloroplast] + 0.00334461 prot_G00950 [chloroplast] + 0.00747528 prot_G00967 [chloroplast] + 0.0118793 prot_G01598 [chloroplast] + 0.0170967 prot_G01652 [chloroplast] + 0.0033811 prot_G01680 [chloroplast] + 0.0254697 prot_G01688 [chloroplast] + 0.0144323 prot_P56761 [chloroplast] + 0.00342562 prot_P56779 [chloroplast] + 0.00150243 prot_P56781 [chloroplast] + 0.0025454 prot_P56782 [chloroplast] + 0.00239724 prot_P56790 [chloroplast] + 0.00163125 prot_P60129 [chloroplast] + 0.00139477 prot_P61839 [chloroplast] + 0.00161446 prot_P62095 [chloroplast] + 0.00152104 prot_P62100 [chloroplast] + 0.00138054 prot_P62109 [chloroplast] + 0.00172321 prot_P62113 [chloroplast] -> O2, oxygen [chloroplast] + 4 H+, proton [thylakoidLumen] + 2 Plastoquinol-9 [chloroplast]
   Genes: ATZin9_CG10140 and ATZin9_CG10200 and ATZin9_CG10550 and ATZin9_CG10930 and AtCg00070 and AtCg00080 and AtCg00220 and AtCg00270 and AtCg00300 and AtCg00550 and AtCg00560 and AtCg00570 and AtCg00580 and AtCg00690 and AtCg00700 and ATZin9_1G15510 and ATZin9_1G42340 and ATZin9_1G59980 and ATZin9_1G70640 and ATZin9_2G15290 and ATZin9_2G30920 and ATZin9_3G30300 and ATZin9_3G46220 and ATZin9_4G14790

772. photosystem II (PSII_h_EXP_749), EC 1.10.3.9
   2 H2O, water [chloroplast] + 4 H+, proton [chloroplast] + 4 Photon [chloroplast] + 2 Plastoquinone-9 [chloroplast] + 0.00585607 prot_G00178 [chloroplast] + 0.00847227 prot_G00239 [chloroplast] + 0.0043989 prot_G00309 [chloroplast] + 0.00851752 prot_G00338 [chloroplast] + 0.00354605 prot_G00453 [chloroplast] + 0.00411388 prot_G00557 [chloroplast] + 0.0105954 prot_G00719 [chloroplast] + 0.00334461 prot_G00950 [chloroplast] + 0.00747528 prot_G00967 [chloroplast] + 0.0170967 prot_G01575 [chloroplast] + 0.0118793 prot_G01598 [chloroplast] + 0.0033811 prot_G01681 [chloroplast] + 0.0254697 prot_G01688 [chloroplast] + 0.0144323 prot_P56761 [chloroplast] + 0.00342562 prot_P56779 [chloroplast] + 0.00150243 prot_P56781 [chloroplast] + 0.0025454 prot_P56782 [chloroplast] + 0.00239724 prot_P56790 [chloroplast] + 0.00163125 prot_P60129 [chloroplast] + 0.00139477 prot_P61839 [chloroplast] + 0.00161446 prot_P62095 [chloroplast] + 0.00152104 prot_P62100 [chloroplast] + 0.00138054 prot_P62109 [chloroplast] + 0.00172321 prot_P62113 [chloroplast] -> O2, oxygen [chloroplast] + 4 H+, proton [thylakoidLumen] + 2 Plastoquinol-9 [chloroplast]
   Genes: ATZin9_CG10140 and ATZin9_CG10200 and ATZin9_CG10540 and ATZin9_CG10940 and AtCg00070 and AtCg00080 and AtCg00220 and AtCg00270 and AtCg00300 and AtCg00550 and AtCg00560 and AtCg00570 and AtCg00580 and AtCg00690 and AtCg00700 and ATZin9_1G15510 and ATZin9_1G42340 and ATZin9_1G59980 and ATZin9_1G70640 and ATZin9_2G15290 and ATZin9_2G30920 and ATZin9_3G30300 and ATZin9_3G46220 and ATZin9_4G14790

773. photosystem II (PSII_h_EXP_75), EC 1.10.3.9
   2 H2O, water [chloroplast] + 4 H+, proton [chloroplast] + 4 Photon [chloroplast] + 2 Plastoquinone-9 [chloroplast] + 0.00585607 prot_G00178 [chloroplast] + 0.00847227 prot_G00239 [chloroplast] + 0.0043989 prot_G00309 [chloroplast] + 0.00851752 prot_G00338 [chloroplast] + 0.00354605 prot_G00453 [chloroplast] + 0.00411388 prot_G00557 [chloroplast] + 0.00334461 prot_G00950 [chloroplast] + 0.00721216 prot_G01160 [chloroplast] + 0.0106338 prot_G01351 [chloroplast] + 0.0118793 prot_G01639 [chloroplast] + 0.0033811 prot_G01681 [chloroplast] + 0.0254697 prot_G01688 [chloroplast] + 0.0170967 prot_G01689 [chloroplast] + 0.0144323 prot_P56761 [chloroplast] + 0.00342562 prot_P56779 [chloroplast] + 0.00150243 prot_P56781 [chloroplast] + 0.0025454 prot_P56782 [chloroplast] + 0.00239724 prot_P56790 [chloroplast] + 0.00163125 prot_P60129 [chloroplast] + 0.00139477 prot_P61839 [chloroplast] + 0.00161446 prot_P62095 [chloroplast] + 0.00152104 prot_P62100 [chloroplast] + 0.00138054 prot_P62109 [chloroplast] + 0.00172321 prot_P62113 [chloroplast] -> O2, oxygen [chloroplast] + 4 H+, proton [thylakoidLumen] + 2 Plastoquinol-9 [chloroplast]
   Genes: ATZin9_CG10200 and ATZin9_CG10320 and ATZin9_CG10940 and ATZin9_CG11200 and AtCg00070 and AtCg00080 and AtCg00220 and AtCg00270 and AtCg00300 and AtCg00550 and AtCg00560 and AtCg00570 and AtCg00580 and AtCg00690 and AtCg00700 and ATZin9_1G15510 and ATZin9_1G42340 and ATZin9_1G59980 and ATZin9_1G70640 and ATZin9_2G15290 and ATZin9_2G30920 and ATZin9_3G30300 and ATZin9_4G28790 and ATZin9_5G64690

774. photosystem II (PSII_h_EXP_750), EC 1.10.3.9
   2 H2O, water [chloroplast] + 4 H+, proton [chloroplast] + 4 Photon [chloroplast] + 2 Plastoquinone-9 [chloroplast] + 0.00585607 prot_G00178 [chloroplast] + 0.00847227 prot_G00239 [chloroplast] + 0.0043989 prot_G00309 [chloroplast] + 0.00851752 prot_G00338 [chloroplast] + 0.00354605 prot_G00453 [chloroplast] + 0.00411388 prot_G00557 [chloroplast] + 0.0105954 prot_G00719 [chloroplast] + 0.00334461 prot_G00950 [chloroplast] + 0.00747528 prot_G00967 [chloroplast] + 0.0230915 prot_G01582 [chloroplast] + 0.0118793 prot_G01653 [chloroplast] + 0.0033811 prot_G01680 [chloroplast] + 0.0170967 prot_G01684 [chloroplast] + 0.0144323 prot_P56761 [chloroplast] + 0.00342562 prot_P56779 [chloroplast] + 0.00150243 prot_P56781 [chloroplast] + 0.0025454 prot_P56782 [chloroplast] + 0.00239724 prot_P56790 [chloroplast] + 0.00163125 prot_P60129 [chloroplast] + 0.00139477 prot_P61839 [chloroplast] + 0.00161446 prot_P62095 [chloroplast] + 0.00152104 prot_P62100 [chloroplast] + 0.00138054 prot_P62109 [chloroplast] + 0.00172321 prot_P62113 [chloroplast] -> O2, oxygen [chloroplast] + 4 H+, proton [thylakoidLumen] + 2 Plastoquinol-9 [chloroplast]
   Genes: ATZin9_CG10040 and ATZin9_CG10440 and ATZin9_CG10550 and ATZin9_CG10790 and AtCg00070 and AtCg00080 and AtCg00220 and AtCg00270 and AtCg00300 and AtCg00550 and AtCg00560 and AtCg00570 and AtCg00580 and AtCg00690 and AtCg00700 and ATZin9_1G15510 and ATZin9_1G42340 and ATZin9_1G59980 and ATZin9_1G70640 and ATZin9_2G15290 and ATZin9_2G30920 and ATZin9_3G30300 and ATZin9_3G46220 and ATZin9_4G14790

775. photosystem II (PSII_h_EXP_751), EC 1.10.3.9
   2 H2O, water [chloroplast] + 4 H+, proton [chloroplast] + 4 Photon [chloroplast] + 2 Plastoquinone-9 [chloroplast] + 0.00585607 prot_G00178 [chloroplast] + 0.00847227 prot_G00239 [chloroplast] + 0.0043989 prot_G00309 [chloroplast] + 0.00851752 prot_G00338 [chloroplast] + 0.00354605 prot_G00453 [chloroplast] + 0.00411388 prot_G00557 [chloroplast] + 0.0105954 prot_G00719 [chloroplast] + 0.00334461 prot_G00950 [chloroplast] + 0.00747528 prot_G00967 [chloroplast] + 0.0170967 prot_G01575 [chloroplast] + 0.0230915 prot_G01582 [chloroplast] + 0.0033811 prot_G01624 [chloroplast] + 0.0118793 prot_G01653 [chloroplast] + 0.0144323 prot_P56761 [chloroplast] + 0.00342562 prot_P56779 [chloroplast] + 0.00150243 prot_P56781 [chloroplast] + 0.0025454 prot_P56782 [chloroplast] + 0.00239724 prot_P56790 [chloroplast] + 0.00163125 prot_P60129 [chloroplast] + 0.00139477 prot_P61839 [chloroplast] + 0.00161446 prot_P62095 [chloroplast] + 0.00152104 prot_P62100 [chloroplast] + 0.00138054 prot_P62109 [chloroplast] + 0.00172321 prot_P62113 [chloroplast] -> O2, oxygen [chloroplast] + 4 H+, proton [thylakoidLumen] + 2 Plastoquinol-9 [chloroplast]
   Genes: ATZin9_CG10040 and ATZin9_CG10440 and ATZin9_CG10540 and ATZin9_CG10800 and AtCg00070 and AtCg00080 and AtCg00220 and AtCg00270 and AtCg00300 and AtCg00550 and AtCg00560 and AtCg00570 and AtCg00580 and AtCg00690 and AtCg00700 and ATZin9_1G15510 and ATZin9_1G42340 and ATZin9_1G59980 and ATZin9_1G70640 and ATZin9_2G15290 and ATZin9_2G30920 and ATZin9_3G30300 and ATZin9_3G46220 and ATZin9_4G14790

776. photosystem II (PSII_h_EXP_752), EC 1.10.3.9
   2 H2O, water [chloroplast] + 4 H+, proton [chloroplast] + 4 Photon [chloroplast] + 2 Plastoquinone-9 [chloroplast] + 0.00585607 prot_G00178 [chloroplast] + 0.00847227 prot_G00239 [chloroplast] + 0.0043989 prot_G00309 [chloroplast] + 0.00851752 prot_G00338 [chloroplast] + 0.00354605 prot_G00453 [chloroplast] + 0.00411388 prot_G00557 [chloroplast] + 0.0105954 prot_G00719 [chloroplast] + 0.00334461 prot_G00950 [chloroplast] + 0.00747528 prot_G00967 [chloroplast] + 0.0230915 prot_G01582 [chloroplast] + 0.0118793 prot_G01598 [chloroplast] + 0.0170967 prot_G01663 [chloroplast] + 0.0033811 prot_G01668 [chloroplast] + 0.0144323 prot_P56761 [chloroplast] + 0.00342562 prot_P56779 [chloroplast] + 0.00150243 prot_P56781 [chloroplast] + 0.0025454 prot_P56782 [chloroplast] + 0.00239724 prot_P56790 [chloroplast] + 0.00163125 prot_P60129 [chloroplast] + 0.00139477 prot_P61839 [chloroplast] + 0.00161446 prot_P62095 [chloroplast] + 0.00152104 prot_P62100 [chloroplast] + 0.00138054 prot_P62109 [chloroplast] + 0.00172321 prot_P62113 [chloroplast] -> O2, oxygen [chloroplast] + 4 H+, proton [thylakoidLumen] + 2 Plastoquinol-9 [chloroplast]
   Genes: ATZin9_CG10140 and ATZin9_CG10330 and ATZin9_CG10440 and ATZin9_CG10860 and AtCg00070 and AtCg00080 and AtCg00220 and AtCg00270 and AtCg00300 and AtCg00550 and AtCg00560 and AtCg00570 and AtCg00580 and AtCg00690 and AtCg00700 and ATZin9_1G15510 and ATZin9_1G42340 and ATZin9_1G59980 and ATZin9_1G70640 and ATZin9_2G15290 and ATZin9_2G30920 and ATZin9_3G30300 and ATZin9_3G46220 and ATZin9_4G14790

777. photosystem II (PSII_h_EXP_753), EC 1.10.3.9
   2 H2O, water [chloroplast] + 4 H+, proton [chloroplast] + 4 Photon [chloroplast] + 2 Plastoquinone-9 [chloroplast] + 0.00585607 prot_G00178 [chloroplast] + 0.00847227 prot_G00239 [chloroplast] + 0.0043989 prot_G00309 [chloroplast] + 0.00851752 prot_G00338 [chloroplast] + 0.00354605 prot_G00453 [chloroplast] + 0.00411388 prot_G00557 [chloroplast] + 0.0105954 prot_G00719 [chloroplast] + 0.00334461 prot_G00950 [chloroplast] + 0.00747528 prot_G00967 [chloroplast] + 0.0230915 prot_G01582 [chloroplast] + 0.0118793 prot_G01598 [chloroplast] + 0.0033811 prot_G01628 [chloroplast] + 0.0170967 prot_G01689 [chloroplast] + 0.0144323 prot_P56761 [chloroplast] + 0.00342562 prot_P56779 [chloroplast] + 0.00150243 prot_P56781 [chloroplast] + 0.0025454 prot_P56782 [chloroplast] + 0.00239724 prot_P56790 [chloroplast] + 0.00163125 prot_P60129 [chloroplast] + 0.00139477 prot_P61839 [chloroplast] + 0.00161446 prot_P62095 [chloroplast] + 0.00152104 prot_P62100 [chloroplast] + 0.00138054 prot_P62109 [chloroplast] + 0.00172321 prot_P62113 [chloroplast] -> O2, oxygen [chloroplast] + 4 H+, proton [thylakoidLumen] + 2 Plastoquinol-9 [chloroplast]
   Genes: ATZin9_CG10140 and ATZin9_CG10320 and ATZin9_CG10440 and ATZin9_CG10870 and AtCg00070 and AtCg00080 and AtCg00220 and AtCg00270 and AtCg00300 and AtCg00550 and AtCg00560 and AtCg00570 and AtCg00580 and AtCg00690 and AtCg00700 and ATZin9_1G15510 and ATZin9_1G42340 and ATZin9_1G59980 and ATZin9_1G70640 and ATZin9_2G15290 and ATZin9_2G30920 and ATZin9_3G30300 and ATZin9_3G46220 and ATZin9_4G14790

778. photosystem II (PSII_h_EXP_754), EC 1.10.3.9
   2 H2O, water [chloroplast] + 4 H+, proton [chloroplast] + 4 Photon [chloroplast] + 2 Plastoquinone-9 [chloroplast] + 0.00585607 prot_G00178 [chloroplast] + 0.00847227 prot_G00239 [chloroplast] + 0.0043989 prot_G00309 [chloroplast] + 0.00851752 prot_G00338 [chloroplast] + 0.00354605 prot_G00453 [chloroplast] + 0.00411388 prot_G00557 [chloroplast] + 0.0105954 prot_G00719 [chloroplast] + 0.00334461 prot_G00950 [chloroplast] + 0.00747528 prot_G00967 [chloroplast] + 0.0118793 prot_G01598 [chloroplast] + 0.0170967 prot_G01663 [chloroplast] + 0.0033811 prot_G01680 [chloroplast] + 0.0254697 prot_G01688 [chloroplast] + 0.0144323 prot_P56761 [chloroplast] + 0.00342562 prot_P56779 [chloroplast] + 0.00150243 prot_P56781 [chloroplast] + 0.0025454 prot_P56782 [chloroplast] + 0.00239724 prot_P56790 [chloroplast] + 0.00163125 prot_P60129 [chloroplast] + 0.00139477 prot_P61839 [chloroplast] + 0.00161446 prot_P62095 [chloroplast] + 0.00152104 prot_P62100 [chloroplast] + 0.00138054 prot_P62109 [chloroplast] + 0.00172321 prot_P62113 [chloroplast] -> O2, oxygen [chloroplast] + 4 H+, proton [thylakoidLumen] + 2 Plastoquinol-9 [chloroplast]
   Genes: ATZin9_CG10140 and ATZin9_CG10200 and ATZin9_CG10550 and ATZin9_CG10860 and AtCg00070 and AtCg00080 and AtCg00220 and AtCg00270 and AtCg00300 and AtCg00550 and AtCg00560 and AtCg00570 and AtCg00580 and AtCg00690 and AtCg00700 and ATZin9_1G15510 and ATZin9_1G42340 and ATZin9_1G59980 and ATZin9_1G70640 and ATZin9_2G15290 and ATZin9_2G30920 and ATZin9_3G30300 and ATZin9_3G46220 and ATZin9_4G14790

779. photosystem II (PSII_h_EXP_755), EC 1.10.3.9
   2 H2O, water [chloroplast] + 4 H+, proton [chloroplast] + 4 Photon [chloroplast] + 2 Plastoquinone-9 [chloroplast] + 0.00585607 prot_G00178 [chloroplast] + 0.00847227 prot_G00239 [chloroplast] + 0.0043989 prot_G00309 [chloroplast] + 0.00851752 prot_G00338 [chloroplast] + 0.00354605 prot_G00453 [chloroplast] + 0.00411388 prot_G00557 [chloroplast] + 0.0105954 prot_G00719 [chloroplast] + 0.00334461 prot_G00950 [chloroplast] + 0.00747528 prot_G00967 [chloroplast] + 0.0170967 prot_G01575 [chloroplast] + 0.0118793 prot_G01598 [chloroplast] + 0.0033811 prot_G01628 [chloroplast] + 0.0254697 prot_G01688 [chloroplast] + 0.0144323 prot_P56761 [chloroplast] + 0.00342562 prot_P56779 [chloroplast] + 0.00150243 prot_P56781 [chloroplast] + 0.0025454 prot_P56782 [chloroplast] + 0.00239724 prot_P56790 [chloroplast] + 0.00163125 prot_P60129 [chloroplast] + 0.00139477 prot_P61839 [chloroplast] + 0.00161446 prot_P62095 [chloroplast] + 0.00152104 prot_P62100 [chloroplast] + 0.00138054 prot_P62109 [chloroplast] + 0.00172321 prot_P62113 [chloroplast] -> O2, oxygen [chloroplast] + 4 H+, proton [thylakoidLumen] + 2 Plastoquinol-9 [chloroplast]
   Genes: ATZin9_CG10140 and ATZin9_CG10200 and ATZin9_CG10540 and ATZin9_CG10870 and AtCg00070 and AtCg00080 and AtCg00220 and AtCg00270 and AtCg00300 and AtCg00550 and AtCg00560 and AtCg00570 and AtCg00580 and AtCg00690 and AtCg00700 and ATZin9_1G15510 and ATZin9_1G42340 and ATZin9_1G59980 and ATZin9_1G70640 and ATZin9_2G15290 and ATZin9_2G30920 and ATZin9_3G30300 and ATZin9_3G46220 and ATZin9_4G14790

780. photosystem II (PSII_h_EXP_756), EC 1.10.3.9
   2 H2O, water [chloroplast] + 4 H+, proton [chloroplast] + 4 Photon [chloroplast] + 2 Plastoquinone-9 [chloroplast] + 0.00585607 prot_G00178 [chloroplast] + 0.00847227 prot_G00239 [chloroplast] + 0.0043989 prot_G00309 [chloroplast] + 0.00851752 prot_G00338 [chloroplast] + 0.00354605 prot_G00453 [chloroplast] + 0.00411388 prot_G00557 [chloroplast] + 0.0105954 prot_G00719 [chloroplast] + 0.00334461 prot_G00950 [chloroplast] + 0.00747528 prot_G00967 [chloroplast] + 0.0230915 prot_G01582 [chloroplast] + 0.0170967 prot_G01652 [chloroplast] + 0.0118793 prot_G01653 [chloroplast] + 0.0033811 prot_G01668 [chloroplast] + 0.0144323 prot_P56761 [chloroplast] + 0.00342562 prot_P56779 [chloroplast] + 0.00150243 prot_P56781 [chloroplast] + 0.0025454 prot_P56782 [chloroplast] + 0.00239724 prot_P56790 [chloroplast] + 0.00163125 prot_P60129 [chloroplast] + 0.00139477 prot_P61839 [chloroplast] + 0.00161446 prot_P62095 [chloroplast] + 0.00152104 prot_P62100 [chloroplast] + 0.00138054 prot_P62109 [chloroplast] + 0.00172321 prot_P62113 [chloroplast] -> O2, oxygen [chloroplast] + 4 H+, proton [thylakoidLumen] + 2 Plastoquinol-9 [chloroplast]
   Genes: ATZin9_CG10040 and ATZin9_CG10330 and ATZin9_CG10440 and ATZin9_CG10930 and AtCg00070 and AtCg00080 and AtCg00220 and AtCg00270 and AtCg00300 and AtCg00550 and AtCg00560 and AtCg00570 and AtCg00580 and AtCg00690 and AtCg00700 and ATZin9_1G15510 and ATZin9_1G42340 and ATZin9_1G59980 and ATZin9_1G70640 and ATZin9_2G15290 and ATZin9_2G30920 and ATZin9_3G30300 and ATZin9_3G46220 and ATZin9_4G14790

781. photosystem II (PSII_h_EXP_757), EC 1.10.3.9
   2 H2O, water [chloroplast] + 4 H+, proton [chloroplast] + 4 Photon [chloroplast] + 2 Plastoquinone-9 [chloroplast] + 0.00585607 prot_G00178 [chloroplast] + 0.00847227 prot_G00239 [chloroplast] + 0.0043989 prot_G00309 [chloroplast] + 0.00851752 prot_G00338 [chloroplast] + 0.00354605 prot_G00453 [chloroplast] + 0.00411388 prot_G00557 [chloroplast] + 0.0105954 prot_G00719 [chloroplast] + 0.00334461 prot_G00950 [chloroplast] + 0.00747528 prot_G00967 [chloroplast] + 0.0230915 prot_G01582 [chloroplast] + 0.0118793 prot_G01653 [chloroplast] + 0.0033811 prot_G01681 [chloroplast] + 0.0170967 prot_G01689 [chloroplast] + 0.0144323 prot_P56761 [chloroplast] + 0.00342562 prot_P56779 [chloroplast] + 0.00150243 prot_P56781 [chloroplast] + 0.0025454 prot_P56782 [chloroplast] + 0.00239724 prot_P56790 [chloroplast] + 0.00163125 prot_P60129 [chloroplast] + 0.00139477 prot_P61839 [chloroplast] + 0.00161446 prot_P62095 [chloroplast] + 0.00152104 prot_P62100 [chloroplast] + 0.00138054 prot_P62109 [chloroplast] + 0.00172321 prot_P62113 [chloroplast] -> O2, oxygen [chloroplast] + 4 H+, proton [thylakoidLumen] + 2 Plastoquinol-9 [chloroplast]
   Genes: ATZin9_CG10040 and ATZin9_CG10320 and ATZin9_CG10440 and ATZin9_CG10940 and AtCg00070 and AtCg00080 and AtCg00220 and AtCg00270 and AtCg00300 and AtCg00550 and AtCg00560 and AtCg00570 and AtCg00580 and AtCg00690 and AtCg00700 and ATZin9_1G15510 and ATZin9_1G42340 and ATZin9_1G59980 and ATZin9_1G70640 and ATZin9_2G15290 and ATZin9_2G30920 and ATZin9_3G30300 and ATZin9_3G46220 and ATZin9_4G14790

782. photosystem II (PSII_h_EXP_758), EC 1.10.3.9
   2 H2O, water [chloroplast] + 4 H+, proton [chloroplast] + 4 Photon [chloroplast] + 2 Plastoquinone-9 [chloroplast] + 0.00585607 prot_G00178 [chloroplast] + 0.00847227 prot_G00239 [chloroplast] + 0.0043989 prot_G00309 [chloroplast] + 0.00851752 prot_G00338 [chloroplast] + 0.00354605 prot_G00453 [chloroplast] + 0.00411388 prot_G00557 [chloroplast] + 0.0105954 prot_G00719 [chloroplast] + 0.00334461 prot_G00950 [chloroplast] + 0.00747528 prot_G00967 [chloroplast] + 0.0170967 prot_G01652 [chloroplast] + 0.0118793 prot_G01653 [chloroplast] + 0.0033811 prot_G01680 [chloroplast] + 0.0254697 prot_G01688 [chloroplast] + 0.0144323 prot_P56761 [chloroplast] + 0.00342562 prot_P56779 [chloroplast] + 0.00150243 prot_P56781 [chloroplast] + 0.0025454 prot_P56782 [chloroplast] + 0.00239724 prot_P56790 [chloroplast] + 0.00163125 prot_P60129 [chloroplast] + 0.00139477 prot_P61839 [chloroplast] + 0.00161446 prot_P62095 [chloroplast] + 0.00152104 prot_P62100 [chloroplast] + 0.00138054 prot_P62109 [chloroplast] + 0.00172321 prot_P62113 [chloroplast] -> O2, oxygen [chloroplast] + 4 H+, proton [thylakoidLumen] + 2 Plastoquinol-9 [chloroplast]
   Genes: ATZin9_CG10040 and ATZin9_CG10200 and ATZin9_CG10550 and ATZin9_CG10930 and AtCg00070 and AtCg00080 and AtCg00220 and AtCg00270 and AtCg00300 and AtCg00550 and AtCg00560 and AtCg00570 and AtCg00580 and AtCg00690 and AtCg00700 and ATZin9_1G15510 and ATZin9_1G42340 and ATZin9_1G59980 and ATZin9_1G70640 and ATZin9_2G15290 and ATZin9_2G30920 and ATZin9_3G30300 and ATZin9_3G46220 and ATZin9_4G14790

783. photosystem II (PSII_h_EXP_759), EC 1.10.3.9
   2 H2O, water [chloroplast] + 4 H+, proton [chloroplast] + 4 Photon [chloroplast] + 2 Plastoquinone-9 [chloroplast] + 0.00585607 prot_G00178 [chloroplast] + 0.00847227 prot_G00239 [chloroplast] + 0.0043989 prot_G00309 [chloroplast] + 0.00851752 prot_G00338 [chloroplast] + 0.00354605 prot_G00453 [chloroplast] + 0.00411388 prot_G00557 [chloroplast] + 0.0105954 prot_G00719 [chloroplast] + 0.00334461 prot_G00950 [chloroplast] + 0.00747528 prot_G00967 [chloroplast] + 0.0170967 prot_G01575 [chloroplast] + 0.0118793 prot_G01653 [chloroplast] + 0.0033811 prot_G01681 [chloroplast] + 0.0254697 prot_G01688 [chloroplast] + 0.0144323 prot_P56761 [chloroplast] + 0.00342562 prot_P56779 [chloroplast] + 0.00150243 prot_P56781 [chloroplast] + 0.0025454 prot_P56782 [chloroplast] + 0.00239724 prot_P56790 [chloroplast] + 0.00163125 prot_P60129 [chloroplast] + 0.00139477 prot_P61839 [chloroplast] + 0.00161446 prot_P62095 [chloroplast] + 0.00152104 prot_P62100 [chloroplast] + 0.00138054 prot_P62109 [chloroplast] + 0.00172321 prot_P62113 [chloroplast] -> O2, oxygen [chloroplast] + 4 H+, proton [thylakoidLumen] + 2 Plastoquinol-9 [chloroplast]
   Genes: ATZin9_CG10040 and ATZin9_CG10200 and ATZin9_CG10540 and ATZin9_CG10940 and AtCg00070 and AtCg00080 and AtCg00220 and AtCg00270 and AtCg00300 and AtCg00550 and AtCg00560 and AtCg00570 and AtCg00580 and AtCg00690 and AtCg00700 and ATZin9_1G15510 and ATZin9_1G42340 and ATZin9_1G59980 and ATZin9_1G70640 and ATZin9_2G15290 and ATZin9_2G30920 and ATZin9_3G30300 and ATZin9_3G46220 and ATZin9_4G14790

784. photosystem II (PSII_h_EXP_76), EC 1.10.3.9
   2 H2O, water [chloroplast] + 4 H+, proton [chloroplast] + 4 Photon [chloroplast] + 2 Plastoquinone-9 [chloroplast] + 0.00585607 prot_G00178 [chloroplast] + 0.00847227 prot_G00239 [chloroplast] + 0.0043989 prot_G00309 [chloroplast] + 0.00851752 prot_G00338 [chloroplast] + 0.00354605 prot_G00453 [chloroplast] + 0.00411388 prot_G00557 [chloroplast] + 0.00334461 prot_G00950 [chloroplast] + 0.00721216 prot_G01160 [chloroplast] + 0.0106338 prot_G01351 [chloroplast] + 0.0118793 prot_G01629 [chloroplast] + 0.0170967 prot_G01652 [chloroplast] + 0.0033811 prot_G01668 [chloroplast] + 0.0254697 prot_G01688 [chloroplast] + 0.0144323 prot_P56761 [chloroplast] + 0.00342562 prot_P56779 [chloroplast] + 0.00150243 prot_P56781 [chloroplast] + 0.0025454 prot_P56782 [chloroplast] + 0.00239724 prot_P56790 [chloroplast] + 0.00163125 prot_P60129 [chloroplast] + 0.00139477 prot_P61839 [chloroplast] + 0.00161446 prot_P62095 [chloroplast] + 0.00152104 prot_P62100 [chloroplast] + 0.00138054 prot_P62109 [chloroplast] + 0.00172321 prot_P62113 [chloroplast] -> O2, oxygen [chloroplast] + 4 H+, proton [thylakoidLumen] + 2 Plastoquinol-9 [chloroplast]
   Genes: ATZin9_CG10200 and ATZin9_CG10330 and ATZin9_CG10930 and ATZin9_CG11140 and AtCg00070 and AtCg00080 and AtCg00220 and AtCg00270 and AtCg00300 and AtCg00550 and AtCg00560 and AtCg00570 and AtCg00580 and AtCg00690 and AtCg00700 and ATZin9_1G15510 and ATZin9_1G42340 and ATZin9_1G59980 and ATZin9_1G70640 and ATZin9_2G15290 and ATZin9_2G30920 and ATZin9_3G30300 and ATZin9_4G28790 and ATZin9_5G64690

785. photosystem II (PSII_h_EXP_760), EC 1.10.3.9
   2 H2O, water [chloroplast] + 4 H+, proton [chloroplast] + 4 Photon [chloroplast] + 2 Plastoquinone-9 [chloroplast] + 0.00585607 prot_G00178 [chloroplast] + 0.00847227 prot_G00239 [chloroplast] + 0.0043989 prot_G00309 [chloroplast] + 0.00851752 prot_G00338 [chloroplast] + 0.00354605 prot_G00453 [chloroplast] + 0.00411388 prot_G00557 [chloroplast] + 0.0105954 prot_G00719 [chloroplast] + 0.00334461 prot_G00950 [chloroplast] + 0.00747528 prot_G00967 [chloroplast] + 0.0230915 prot_G01582 [chloroplast] + 0.0118793 prot_G01598 [chloroplast] + 0.0033811 prot_G01668 [chloroplast] + 0.0170967 prot_G01684 [chloroplast] + 0.0144323 prot_P56761 [chloroplast] + 0.00342562 prot_P56779 [chloroplast] + 0.00150243 prot_P56781 [chloroplast] + 0.0025454 prot_P56782 [chloroplast] + 0.00239724 prot_P56790 [chloroplast] + 0.00163125 prot_P60129 [chloroplast] + 0.00139477 prot_P61839 [chloroplast] + 0.00161446 prot_P62095 [chloroplast] + 0.00152104 prot_P62100 [chloroplast] + 0.00138054 prot_P62109 [chloroplast] + 0.00172321 prot_P62113 [chloroplast] -> O2, oxygen [chloroplast] + 4 H+, proton [thylakoidLumen] + 2 Plastoquinol-9 [chloroplast]
   Genes: ATZin9_CG10140 and ATZin9_CG10330 and ATZin9_CG10440 and ATZin9_CG10790 and AtCg00070 and AtCg00080 and AtCg00220 and AtCg00270 and AtCg00300 and AtCg00550 and AtCg00560 and AtCg00570 and AtCg00580 and AtCg00690 and AtCg00700 and ATZin9_1G15510 and ATZin9_1G42340 and ATZin9_1G59980 and ATZin9_1G70640 and ATZin9_2G15290 and ATZin9_2G30920 and ATZin9_3G30300 and ATZin9_3G46220 and ATZin9_4G14790

786. photosystem II (PSII_h_EXP_761), EC 1.10.3.9
   2 H2O, water [chloroplast] + 4 H+, proton [chloroplast] + 4 Photon [chloroplast] + 2 Plastoquinone-9 [chloroplast] + 0.00585607 prot_G00178 [chloroplast] + 0.00847227 prot_G00239 [chloroplast] + 0.0043989 prot_G00309 [chloroplast] + 0.00851752 prot_G00338 [chloroplast] + 0.00354605 prot_G00453 [chloroplast] + 0.00411388 prot_G00557 [chloroplast] + 0.0105954 prot_G00719 [chloroplast] + 0.00334461 prot_G00950 [chloroplast] + 0.00747528 prot_G00967 [chloroplast] + 0.0230915 prot_G01582 [chloroplast] + 0.0118793 prot_G01598 [chloroplast] + 0.0033811 prot_G01624 [chloroplast] + 0.0170967 prot_G01689 [chloroplast] + 0.0144323 prot_P56761 [chloroplast] + 0.00342562 prot_P56779 [chloroplast] + 0.00150243 prot_P56781 [chloroplast] + 0.0025454 prot_P56782 [chloroplast] + 0.00239724 prot_P56790 [chloroplast] + 0.00163125 prot_P60129 [chloroplast] + 0.00139477 prot_P61839 [chloroplast] + 0.00161446 prot_P62095 [chloroplast] + 0.00152104 prot_P62100 [chloroplast] + 0.00138054 prot_P62109 [chloroplast] + 0.00172321 prot_P62113 [chloroplast] -> O2, oxygen [chloroplast] + 4 H+, proton [thylakoidLumen] + 2 Plastoquinol-9 [chloroplast]
   Genes: ATZin9_CG10140 and ATZin9_CG10320 and ATZin9_CG10440 and ATZin9_CG10800 and AtCg00070 and AtCg00080 and AtCg00220 and AtCg00270 and AtCg00300 and AtCg00550 and AtCg00560 and AtCg00570 and AtCg00580 and AtCg00690 and AtCg00700 and ATZin9_1G15510 and ATZin9_1G42340 and ATZin9_1G59980 and ATZin9_1G70640 and ATZin9_2G15290 and ATZin9_2G30920 and ATZin9_3G30300 and ATZin9_3G46220 and ATZin9_4G14790